One subsystem of AGORA2 Aggregatibacter segnis ATCC 33393, a genome-scale metabolic model of Aggregatibacter segnis ATCC 33393, version 2.01: 9 reactions and 3 genes.

1. Cobinamide adenyltransferase, EC 2.5.1.17
   ATP + Cobinamide + H+ <-> Adenosyl cobinamide + triphosphate(5-)  (cytosol)

2. Adenosyl cobinamide kinase, EC 2.7.1.156
   Adenosyl cobinamide + ATP -> Adenosyl cobinamide phosphate + ADP + H+  (cytosol)

3. Adenosyl cobinamide phosphate guanyltransferase, EC 2.7.1.156
   Adenosyl cobinamide phosphate + GTP + H+ -> Adenosine-GDP-cobinamide + Diphosphate  (cytosol)

4. Adenosylcobalamin 5-phosphate synthase, EC 3.1.3.73
   Adenosine-GDP-cobinamide + N1-(alpha-D-ribosyl)-5,6-dimethylbenzimidazole -> Adenosylcobalamin + GMP + H+  (cytosol)

5. Oxygen Independent coproporphyrinogen-III oxidase, EC 1.3.99.22
   2 S-Adenosyl-L-methionine + Coproporphyrinogen III -> 2 CO2 + 2 5-Deoxyadenosine + 2 L-methionine + Protoporphyrinogen IX  (cytosol)
   Genes: hemN [DQN58_RS04240]

6. protoporphyrinogen oxidase (anaerobic), EC 1.3.3.4
   3 Fumarate + Protoporphyrinogen IX -> Protoporphyrin + 3 Succinate  (cytosol)
   Genes: hemG [DQN58_RS01230]

7. alpha-ribazole 5-phosphate phosphatase, EC 3.1.3.-
   N1-(5-Phospho-alpha-D-ribosyl)-5,6-dimethylbenzimidazole + H2O -> phosphate + N1-(alpha-D-ribosyl)-5,6-dimethylbenzimidazole  (cytosol)

8. S adenosyl L methionine uroporphyrinogen III C methyltransferase
   S-Adenosyl-L-methionine + Uroporphyrinogen III <-> S-Adenosyl-L-homocysteine + H+ + Precorrin 1  (cytosol)
   Genes: DQN58_RS00815

9. S adenosyl L methionine precorrin 1 C methyltransferase
   S-Adenosyl-L-methionine + Precorrin 1 <-> S-Adenosyl-L-homocysteine + dihydrosirohydrochlorin  (cytosol)
   Genes: DQN58_RS00815

Subsystem: Vitamin B12 metabolism